# 2-Acyl-sn-glycero-3-phosphoglycerol (N-C18:1) metabolism (SMP0691826)

Organism: Ravinvirus
Category: Metabolite Pathway / Metabolic
Propagated by homology from SMP0653543

## Summary
The metabolism of 1-Acyl-sn-glycero-3-phosphoethanolamine compounds represents a tightly coordinated sequence of biosynthetic and degradative processes that connect lipid metabolism with central carbon pathways such as glycolysis. The pathway typically begins with the formation of glycerol 3-phosphate, generated through the NADPH-dependent reduction of dihydroxyacetone phosphate (DHAP) by glycerol-3-phosphate dehydrogenase, linking the lipid pathway to glycolytic intermediates. This glycerol 3-phosphate then serves as a foundational scaffold for phospholipid biosynthesis. In the first acylation step, glycerol-3-phosphate acyltransferase transfers an acyl group from a corresponding acyl-CoA (such as lauroyl-, myristoyl-, or palmitoyl-CoA) to the sn-1 position, producing a lysophosphatidic acid (LysoPA) species. A second acyl chain, typically unsaturated, is added at the sn-2 position by 1-acylglycerol-3-phosphate O-acyltransferase, forming a fully acylated phosphatidic acid (PA). This PA is then activated by CDP-diglyceride synthetase using cytidine triphosphate (CTP) to yield CDP-diacylglycerol (CDP-DG), a key intermediate in the biosynthesis of phospholipids. Through the action of phosphatidylserine synthase, L-serine is incorporated to form phosphatidylserine (PS), which is subsequently decarboxylated by phosphatidylserine decarboxylase to produce phosphatidylethanolamine (PE). This PE can then undergo N-acylation of its ethanolamine headgroup, catalyzed by phospholipase A1, which transfers an additional acyl group (often saturated) from an acyl-CoA to form 1-Acyl-sn-glycero-3-phosphoethanolamine (N-acyl-PE). At this point, the N-acyl-PE molecule may function as a membrane-associated signaling or structural lipid. However, it can also be routed back into central metabolism. Glycerophosphoryl diester phosphodiesterase hydrolyzes the compound to yield 1-acyl-sn-glycerol 3-phosphate, ethanolamine, and a proton. The liberated ethanolamine is further catabolized by ethanolamine ammonia-lyase, which converts it into acetaldehyde and ammonia. Acetaldehyde is then oxidized by acetaldehyde dehydrogenase in the presence of NAD⁺ and Coenzyme A to form acetyl-CoA, a core metabolic intermediate that feeds directly into the TCA cycle or glycolysis via the acetyl-CoA.